Fluorobenzoate degradation - Nostoc sp. PCC 7524
KEGG pathway nop00364
Organism: Nostoc sp. PCC 7524 (Prokaryotes > Bacteria > Cyanobacteriota > Nostoc)
Projected from a reference pathway through KEGG orthologs, so not all of it need apply to this organism.
Class: Metabolism > Xenobiotics biodegradation and metabolism

## Reactions
5-Fluoromuconolactone => 2-Maleylacetate. 5-Fluoromuconolactone + H2O <=> 2-Maleylacetate + Hydrofluoric acid (R08120, EC 3.1.1.45). Catalysed by carboxymethylenebutenolidase: Nos7524_2683, Nos7524_3011.
4-Fluoromuconolactone => 2-Maleylacetate. 4-Fluoromuconolactone + H2O <=> 2-Maleylacetate + Hydrofluoric acid (R08121, EC 3.1.1.45). Catalysed by carboxymethylenebutenolidase: Nos7524_2683, Nos7524_3011.
